Pathway: Metabolic pathways - Acinetobacter tandoii (part 7 of 8)
KEGG pathway atn01100
Organism: Acinetobacter tandoii (Prokaryotes > Bacteria > other Gammaproteobacteria > Acinetobacter)
Genes are placed on KEGG's reference pathway by orthology. The organism may not use every step.

## Further reactions
  1-(5'-Phosphoribosyl)-5-amino-4-imidazolecarboxamide <=> 5-Amino-4-imidazolecarboxyamide. 1-(5'-Phosphoribosyl)-5-amino-4-imidazolecarboxamide + Diphosphate <=> 5-Amino-4-imidazolecarboxyamide + 5-Phospho-alpha-D-ribose 1-diphosphate (R04378, EC 2.4.2.7). Catalysed by adenine phosphoribosyltransferase: FM020_04035.
  Hypoxanthine <=> Adenine. Adenine + H2O <=> Hypoxanthine + Ammonia (R01244, EC 3.5.4.2). Catalysed by adenine deaminase: FM020_05470.
  IMP <=> Hypoxanthine. IMP + Diphosphate <=> Hypoxanthine + 5-Phospho-alpha-D-ribose 1-diphosphate (R01132, EC 2.4.2.8). Catalysed by hypoxanthine phosphoribosyltransferase: hpt.
  Dimethylallyl diphosphate <=> tRNA containing 6-isopentenyladenosine. Dimethylallyl diphosphate + tRNA adenine <=> Diphosphate + tRNA containing 6-isopentenyladenosine (R01122, EC 2.5.1.75). Catalysed by tRNA dimethylallyltransferase: miaA (FM020_09375).
  3-Methyl-2-oxobutanoic acid <=> L-Valine. L-Valine + Pyruvate <=> 3-Methyl-2-oxobutanoic acid + L-Alanine (R01215, EC 2.6.1.66). Catalysed by alanine-synthesizing transaminase: FM020_10290.
  D-Fructose 1-phosphate <=> Glycerone phosphate. D-Fructose 1-phosphate <=> Glycerone phosphate + D-Glyceraldehyde (R02568, EC 4.1.2.13). Catalysed by fructose-bisphosphate aldolase, class II: FM020_07330.
  CTP <=> CMP. CTP + H2O <=> CMP + Diphosphate (R00515, EC 3.6.1.9, 3.6.1.-). Catalysed by nucleoside triphosphate diphosphatase: mazG; nucleoside triphosphate pyrophosphatase: FM020_12705.
  CMP <=> Cytidine. CMP + H2O <=> Cytidine + Orthophosphate (R00511, EC 3.1.3.5). Catalysed by 5'/3'-nucleotidase: surE.
  Cytidine <=> Cytosine. Cytidine + Orthophosphate <=> Cytosine + alpha-D-Ribose 1-phosphate (R02296, EC 2.4.2.2). Catalysed by purine/pyrimidine-nucleoside phosphorylase: FM020_14450.
  CDP <=> CMP. ATP + CMP <=> ADP + CDP (R00512, EC 2.7.4.25). Catalysed by CMP/dCMP kinase: FM020_09240.
  dCTP <=> dUTP. dCTP + H2O <=> dUTP + Ammonia (R02325, EC 3.5.4.13). Catalysed by dCTP deaminase: FM020_03035.
  dUDP <=> dUMP. ATP + dUMP <=> ADP + dUDP (R02098, EC 2.7.4.9). Catalysed by dTMP kinase: FM020_04650.
  Cadaverine <=> 5-Aminopentanal. Cadaverine + H2O + Oxygen <=> 5-Aminopentanal + Ammonia + Hydrogen peroxide (R06740, EC 1.4.3.21). Catalysed by primary-amine oxidase: tynA (FM020_11630).
  L-Serine <=> D-Serine (R00589, EC 5.1.1.10). Catalysed by amino-acid racemase: alr.
  D-Serine <=> Pyruvate. D-Serine <=> Pyruvate + Ammonia (R00221, EC 4.3.1.18). Catalysed by D-serine dehydratase: FM020_02830.
  L-Serine <=> 5,10-Methylenetetrahydromethanopterin. L-Serine + 5,6,7,8-Tetrahydromethanopterin <=> 5,10-Methylenetetrahydromethanopterin + Glycine + H2O (R09099, EC 2.1.2.1). Catalysed by glycine hydroxymethyltransferase: FM020_10690.
  N-Acetyl-D-glucosamine <=> N-Acetyl-alpha-D-glucosamine 1-phosphate. N-Acetyl-D-glucosamine + ATP <=> N-Acetyl-alpha-D-glucosamine 1-phosphate + ADP (R08968, EC 2.7.1.162, 2.7.1.-). Catalysed by N-acetylmuramate 1-kinase: FM020_09355.
  Chitobiose <=> N-Acetyl-D-glucosamine. Chitobiose + H2O <=> 2 N-Acetyl-D-glucosamine (R00022, EC 3.2.1.52). Catalysed by beta-N-acetylhexosaminidase: nagZ (FM020_13430).
  Uroporphyrinogen I <=> Coproporphyrinogen I. Uroporphyrinogen I <=> Coproporphyrinogen I + 4 CO2 (R04972, EC 4.1.1.37). Catalysed by uroporphyrinogen decarboxylase: FM020_04075.
  Heme <=> Heme O. Heme + H2O + trans,trans-Farnesyl diphosphate <=> Heme O + Diphosphate (R07411, EC 2.5.1.141). Catalysed by heme o synthase: cyoE (FM020_06935).
  Hydroxyproline <=> L-1-Pyrroline-3-hydroxy-5-carboxylate. Hydroxyproline + NAD+ <=> L-1-Pyrroline-3-hydroxy-5-carboxylate + NADH + H+ (R03291, EC 1.5.1.2). Catalysed by pyrroline-5-carboxylate reductase: FM020_02195.
  Hydroxyproline <=> L-1-Pyrroline-3-hydroxy-5-carboxylate. Hydroxyproline + NADP+ <=> L-1-Pyrroline-3-hydroxy-5-carboxylate + NADPH + H+ (R03293, EC 1.5.1.2). Catalysed by pyrroline-5-carboxylate reductase: FM020_02195.
  alpha-D-Ribose 1-phosphate <=> D-Ribose 5-phosphate (R01057, EC 5.4.2.2). Catalysed by phosphomannomutase / phosphoglucomutase: FM020_02600.
  UMP <=> UTP. UTP + H2O <=> UMP + Diphosphate (R00662, EC 3.6.1.9, 3.6.1.-). Catalysed by nucleoside triphosphate diphosphatase: mazG; nucleoside triphosphate pyrophosphatase: FM020_12705.
  UMP <=> Uridine. UMP + H2O <=> Uridine + Orthophosphate (R00963, EC 3.1.3.5). Catalysed by 5'/3'-nucleotidase: surE.
  UMP <=> Uracil. UMP + Diphosphate <=> Uracil + 5-Phospho-alpha-D-ribose 1-diphosphate (R00966, EC 2.4.2.9). Catalysed by uracil phosphoribosyltransferase: FM020_12260.
  Riboflavin <=> FMN. FMN + H2O <=> Riboflavin + Orthophosphate (R00548, EC 3.1.3.2). Catalysed by acid phosphatase (class A): FM020_01900.
  Thiamin diphosphate <=> Thiamin monophosphate. Thiamin diphosphate + H2O <=> Thiamin monophosphate + Orthophosphate (R00615, EC 3.6.1.-). Catalysed by ribosome biogenesis GTPase / thiamine phosphate phosphatase: rsgA.
  Thiamin diphosphate <=> Thiamin triphosphate. Thiamin diphosphate + ADP <=> Thiamin triphosphate + AMP (R11319, EC 2.7.4.3). Catalysed by adenylate kinase: FM020_11490.
  Inositol 1-phosphate <=> myo-Inositol. Inositol 1-phosphate + H2O <=> myo-Inositol + Orthophosphate (R01185, EC 3.1.3.25). Catalysed by myo-inositol-1(or 4)-monophosphatase: FM020_00910.
  Menaquinone <=> Menaquinol. Menaquinone + H+ + NADH <=> Menaquinol + NAD+ (R02964, EC 1.6.5.2). Catalysed by NAD(P)H dehydrogenase (quinone): FM020_06740; NAD(P)H dehydrogenase (quinone): wrbA (FM020_01300), FM020_11745, FM020_11920.
  4-Hydroxybenzoate <=> 3,4-Dihydroxybenzoate. 4-Hydroxybenzoate + Oxygen + NADPH + H+ <=> 3,4-Dihydroxybenzoate + NADP+ + H2O (R01298, EC 1.14.13.2). Catalysed by p-hydroxybenzoate 3-monooxygenase: pobA (FM020_02880).
  2-Polyprenyl-6-methoxyphenol <=> 2-Polyprenyl-6-methoxy-1,4-benzoquinone. 2-Polyprenyl-6-methoxyphenol + Oxygen <=> 2-Polyprenyl-6-methoxy-1,4-benzoquinone + H2O (R08773, EC 1.14.13.-). Catalysed by 2-octaprenyl-6-methoxyphenol hydroxylase: ubiH.
  2-Polyprenyl-6-methoxy-1,4-benzoquinone <=> 2-Polyprenyl-3-methyl-6-methoxy-1,4-benzoquinone. 2-Polyprenyl-6-methoxy-1,4-benzoquinone + S-Adenosyl-L-methionine <=> 2-Polyprenyl-3-methyl-6-methoxy-1,4-benzoquinone + S-Adenosyl-L-homocysteine (R08774). Catalysed by demethylmenaquinone methyltransferase / 2-methoxy-6-polyprenyl-1,4-benzoquinol methylase: ubiE.
  2-Polyprenyl-3-methyl-6-methoxy-1,4-benzoquinone <=> 2-Polyprenyl-3-methyl-5-hydroxy-6-methoxy-1,4-benzoquinone. 2-Polyprenyl-3-methyl-6-methoxy-1,4-benzoquinone + Reduced acceptor + Oxygen <=> 2-Polyprenyl-3-methyl-5-hydroxy-6-methoxy-1,4-benzoquinone + Acceptor + H2O (R08775, EC 1.14.13.-). Catalysed by 3-demethoxyubiquinol 3-hydroxylase: coq7.
  Links Ubiquinol and Ubiquinone. 2 Ubiquinol + Oxygen + 4 H+ <=> 2 Ubiquinone + 2 H2O + 4 H+ (R11325, EC 7.1.1.7). Catalysed by cytochrome bd ubiquinol oxidase subunit I: FM020_05765, FM020_08740; cytochrome bd ubiquinol oxidase subunit II: cydB (FM020_05760), cydB (FM020_08745).
  Links Ubiquinol and Ubiquinone. 2 Ubiquinol + Oxygen + 8 H+ <=> 2 Ubiquinone + 2 H2O + 8 H+ (R11335, EC 7.1.1.3). Catalysed by cytochrome o ubiquinol oxidase subunit II: cyoA (FM020_06955); cytochrome o ubiquinol oxidase subunit I: cyoB (FM020_06950).
  meso-2,6-Diaminoheptanedioate <=> UDP-N-acetylmuramoyl-L-alanyl-gamma-D-glutamyl-meso-2,6-diaminopimelate. ATP + UDP-N-acetylmuramoyl-L-alanyl-D-glutamate + meso-2,6-Diaminoheptanedioate <=> ADP + Orthophosphate + UDP-N-acetylmuramoyl-L-alanyl-gamma-D-glutamyl-meso-2,6-diaminopimelate (R02788, EC 6.3.2.13). Catalysed by UDP-N-acetylmuramoyl-L-alanyl-D-glutamate--2,6-diaminopimelate ligase: FM020_00515.
  UDP-N-acetylmuramoyl-L-alanyl-gamma-D-glutamyl-meso-2,6-diaminopimelate <=> UDP-N-acetylmuramoyl-L-alanyl-D-glutamyl-6-carboxy-L-lysyl-D-alanyl-D-alanine. ATP + UDP-N-acetylmuramoyl-L-alanyl-gamma-D-glutamyl-meso-2,6-diaminopimelate + D-Alanyl-D-alanine <=> ADP + Orthophosphate + UDP-N-acetylmuramoyl-L-alanyl-D-glutamyl-6-carboxy-L-lysyl-D-alanyl-D-alanine (R04617, EC 6.3.2.10). Catalysed by UDP-N-acetylmuramoyl-tripeptide--D-alanyl-D-alanine ligase: murF (FM020_00520).
  UDP-N-acetylmuramoyl-L-alanyl-D-glutamyl-6-carboxy-L-lysyl-D-alanyl-D-alanine <=> Undecaprenyl-diphospho-N-acetylmuramoyl-L-alanyl-D-glutamyl-meso-2,6-diaminopimeloyl-D-alanyl-D-alanine. UDP-N-acetylmuramoyl-L-alanyl-D-glutamyl-6-carboxy-L-lysyl-D-alanyl-D-alanine + di-trans,poly-cis-Undecaprenyl phosphate <=> UMP + Undecaprenyl-diphospho-N-acetylmuramoyl-L-alanyl-D-glutamyl-meso-2,6-diaminopimeloyl-D-alanyl-D-alanine (R05630, EC 2.7.8.13). Catalysed by phospho-N-acetylmuramoyl-pentapeptide-transferase: FM020_00525.
  Undecaprenyl-diphospho-N-acetylmuramoyl-L-alanyl-D-glutamyl-meso-2,6-diaminopimeloyl-D-alanyl-D-alanine <=> Undecaprenyl-diphospho-N-acetylmuramoyl-(N-acetylglucosamine)-L-alanyl-D-glutamyl-meso-2,6-diaminopimeloyl-D-alanyl-D-alanine. Undecaprenyl-diphospho-N-acetylmuramoyl-L-alanyl-D-glutamyl-meso-2,6-diaminopimeloyl-D-alanyl-D-alanine + UDP-N-acetyl-alpha-D-glucosamine <=> Undecaprenyl-diphospho-N-acetylmuramoyl-(N-acetylglucosamine)-L-alanyl-D-glutamyl-meso-2,6-diaminopimeloyl-D-alanyl-D-alanine + UDP (R05032, EC 2.4.1.227). Catalysed by UDP-N-acetylglucosamine--N-acetylmuramyl-(pentapeptide) pyrophosphoryl-undecaprenol N-acetylglucosamine transferase: murG (FM020_16560).
  UDP-glucose <=> D-Glucose 1-phosphate. UDP-glucose + H2O <=> UMP + D-Glucose 1-phosphate (R00287, EC 3.6.1.9). Catalysed by nucleoside triphosphate diphosphatase: mazG.
  D-Glucuronolactone <=> D-Glucarate. D-Glucuronolactone + NAD+ + 2 H2O <=> D-Glucarate + NADH + H+ (R02957, EC 1.2.1.3). Catalysed by aldehyde dehydrogenase (NAD+): FM020_10755.
  5-Dehydro-4-deoxy-D-glucarate <=> 2,5-Dioxopentanoate. 5-Dehydro-4-deoxy-D-glucarate <=> 2,5-Dioxopentanoate + H2O + CO2 (R02279, EC 4.2.1.41). Catalysed by 5-dehydro-4-deoxyglucarate dehydratase: kdgD (FM020_05695).
  O-Succinyl-L-homoserine <=> L-Homocysteine. O-Succinyl-L-homoserine + Hydrogen sulfide <=> L-Homocysteine + Succinate (R01288, EC 2.5.1.-). Catalysed by O-succinylhomoserine sulfhydrylase: FM020_07520.
  Toluate <=> cis-1,2-Dihydroxy-4-methylcyclohexa-3,5-diene-1-carboxylate. Toluate + Oxygen + NADPH + H+ <=> cis-1,2-Dihydroxy-4-methylcyclohexa-3,5-diene-1-carboxylate + NADP+ (R05291, EC 1.14.12.-). Catalysed by benzoate/toluate 1,2-dioxygenase subunit alpha: benA; benzoate/toluate 1,2-dioxygenase subunit beta: benB; benzoate/toluate 1,2-dioxygenase reductase component: FM020_08960.
  cis-1,2-Dihydroxy-4-methylcyclohexa-3,5-diene-1-carboxylate <=> 4-Methylcatechol. cis-1,2-Dihydroxy-4-methylcyclohexa-3,5-diene-1-carboxylate + NADP+ <=> 4-Methylcatechol + CO2 + NADPH + H+ (R05293, EC 1.3.1.67). Catalysed by dihydroxycyclohexadiene carboxylate dehydrogenase: FM020_08965.
  Indole-3-acetaldehyde <=> Indole-3-acetate. Indole-3-acetaldehyde + NAD+ + H2O <=> Indole-3-acetate + NADH + H+ (R02678, EC 1.2.1.3). Catalysed by aldehyde dehydrogenase (NAD+): FM020_10755.
  (Indol-3-yl)acetamide <=> Indole-3-acetate. (Indol-3-yl)acetamide + H2O <=> Indole-3-acetate + Ammonia (R03096, EC 3.5.1.4). Catalysed by amidase: FM020_06535, FM020_07710.
  Phenylacetyl-CoA <=> Phenylacetic acid. Phenylacetyl-CoA + H2O <=> Phenylacetic acid + CoA (R09840, EC 3.1.2.-). Catalysed by acyl-CoA thioesterase: paaI (FM020_10395).
  3-Oxoadipyl-CoA <=> 3-Oxoadipate. Succinyl-CoA + 3-Oxoadipate <=> Succinate + 3-Oxoadipyl-CoA (R02990, EC 2.8.3.6). Catalysed by 3-oxoadipate CoA-transferase, alpha subunit: FM020_06695, FM020_08975, FM020_09775; 3-oxoadipate CoA-transferase, beta subunit: FM020_06690, FM020_08980, FM020_09770.
  3,4-Dihydroxyphenylacetaldehyde <=> 3,4-Dihydroxyphenylacetate. 3,4-Dihydroxyphenylacetaldehyde + NAD+ + H2O <=> 3,4-Dihydroxyphenylacetate + NADH + H+ (R03300, EC 1.2.1.39). Catalysed by phenylacetaldehyde dehydrogenase: FM020_06600.
  Formylanthranilate <=> Anthranilate. Formylanthranilate + H2O <=> Formate + Anthranilate (R00988, EC 3.5.1.9). Catalysed by arylformamidase: FM020_10955.
  3-Hydroxyanthranilate <=> Cinnavalininate. 2 3-Hydroxyanthranilate + 4 Oxygen <=> Cinnavalininate + 2 Superoxide + 2 Hydrogen peroxide + 2 H+ (R02670, EC 1.11.1.21, 1.11.1.6). Catalysed by catalase: FM020_06815; catalase-peroxidase: katG.
  Nicotinate D-ribonucleotide <=> Nicotinate. Nicotinate D-ribonucleotide + Diphosphate + ADP + Orthophosphate <=> Nicotinate + 5-Phospho-alpha-D-ribose 1-diphosphate + ATP + H2O + H+ (R01724, EC 6.3.4.21). Catalysed by nicotinate phosphoribosyltransferase: pncB (FM020_16350).
  Nicotinate <=> Nicotinamide. Nicotinamide + H2O <=> Nicotinate + Ammonia (R01268, EC 3.5.1.19). Catalysed by nicotinamidase/pyrazinamidase: pncA (FM020_16310).
  Nicotinate D-ribonucleotide <=> Deamino-NAD+. Deamino-NAD+ + H2O <=> AMP + Nicotinate D-ribonucleotide (R03004, EC 3.6.1.22, 3.6.1.9). Catalysed by NAD+ diphosphatase: nudC (FM020_03765); nucleoside triphosphate diphosphatase: mazG.
  Nicotinate D-ribonucleotide <=> Nicotinate D-ribonucleoside. Nicotinate D-ribonucleotide + H2O <=> Nicotinate D-ribonucleoside + Orthophosphate (R03346, EC 3.1.3.5). Catalysed by 5'/3'-nucleotidase: surE.
  NAD+ <=> NADP+. ATP + NAD+ <=> ADP + NADP+ (R00104, EC 2.7.1.23). Catalysed by NAD+ kinase: FM020_10485.
  NAD+ <=> NADP+. NADPH + NAD+ <=> NADP+ + NADH (R00112, EC 1.6.1.1). Catalysed by NAD(P) transhydrogenase: FM020_10895.
  NAD+ <=> Nicotinamide. NAD+ + Histone N6-acetyl-L-lysine + H2O <=> Nicotinamide + Histone-L-lysine + O-Acetyl-ADP-ribose + H+ (R10633, EC 2.3.1.286). Catalysed by NAD-dependent protein deacetylase/lipoamidase: FM020_09010.
  NAD+ <=> Nicotinamide. NAD+ + Protein N6-acetyl-L-lysine + H2O <=> Nicotinamide + Protein lysine + O-Acetyl-ADP-ribose + H+ (R10634, EC 2.3.1.286). Catalysed by NAD-dependent protein deacetylase/lipoamidase: FM020_09010.
  NAD+ <=> NADP+. NADPH + NAD+ + H+ <=> NADP+ + NADH + H+ (R13176, EC 7.1.1.1). Catalysed by proton-translocating NAD(P)+ transhydrogenase subunit alpha: FM020_01965, FM020_01970; proton-translocating NAD(P)+ transhydrogenase subunit beta: FM020_01975.
  dGDP <=> dGMP. ATP + dGMP <=> ADP + dGDP (R02090, EC 2.7.4.8). Catalysed by guanylate kinase: FM020_00645.
  dCDP <=> dCMP. ATP + dCMP <=> ADP + dCDP (R01665, EC 2.7.4.25). Catalysed by CMP/dCMP kinase: FM020_09240.
  2-(alpha-D-Mannosyl)-3-phosphoglycerate <=> 2-O-(alpha-D-Mannosyl)-D-glycerate. 2-(alpha-D-Mannosyl)-3-phosphoglycerate + H2O <=> 2-O-(alpha-D-Mannosyl)-D-glycerate + Orthophosphate (R05790, EC 3.1.3.70). Catalysed by mannosyl-3-phosphoglycerate phosphatase: FM020_05080.
  L-Alanine <=> D-Alanine (R00401, EC 5.1.1.1). Catalysed by alanine racemase: alr (FM020_02460), alr (FM020_06910).
  (1R,6S)-1,6-Dihydroxycyclohexa-2,4-diene-1-carboxylate <=> Benzoate. Benzoate + NADPH + H+ + Oxygen <=> (1R,6S)-1,6-Dihydroxycyclohexa-2,4-diene-1-carboxylate + NADP+ (R05622, EC 1.14.12.10). Catalysed by benzoate/toluate 1,2-dioxygenase subunit alpha: benA; benzoate/toluate 1,2-dioxygenase subunit beta: benB; benzoate/toluate 1,2-dioxygenase reductase component: FM020_08960.
  4-Guanidinobutanamide <=> 4-Guanidinobutanoate. 4-Guanidinobutanamide + H2O <=> 4-Guanidinobutanoate + Ammonia (R03180, EC 3.5.1.4). Catalysed by amidase: FM020_06535, FM020_07710.
  L-Arginine <=> D-Arginine (R00567, EC 5.1.1.10). Catalysed by amino-acid racemase: alr.
  Indole <=> L-Tryptophan. L-Serine + Indole <=> L-Tryptophan + H2O (R00674, EC 4.2.1.20). Catalysed by tryptophan synthase alpha chain: FM020_13190; tryptophan synthase beta chain: trpB.
  3-Dehydroshikimate <=> Shikimate. Shikimate + PQQ <=> 3-Dehydroshikimate + PQQH2 (R02415, EC 1.1.5.8). Catalysed by quinate dehydrogenase (quinone): FM020_09715.
  Pyridoxal phosphate <=> Pyridoxamine phosphate. Pyridoxamine phosphate + H2O + Oxygen <=> Pyridoxal phosphate + Ammonia + Hydrogen peroxide (R00277, EC 1.4.3.5). Catalysed by pyridoxamine 5'-phosphate oxidase: pdxH.
  D-Glucono-1,5-lactone <=> D-Glucose. D-Glucose + Ubiquinone <=> D-Glucono-1,5-lactone + Ubiquinol (R06620, EC 1.1.5.2). Catalysed by quinoprotein glucose dehydrogenase: FM020_12910.
  O-Phospho-L-serine <=> L-Cysteine. O-Phospho-L-serine + Hydrogen sulfide <=> L-Cysteine + Orthophosphate (R07274, EC 2.5.1.47). Catalysed by cysteine synthase: cysK.
  Thiamine <=> 5-(2-Hydroxyethyl)-4-methylthiazole + 4-Amino-5-hydroxymethyl-2-methylpyrimidine. Thiamine + H2O <=> 4-Amino-5-hydroxymethyl-2-methylpyrimidine + 5-(2-Hydroxyethyl)-4-methylthiazole + H+ (R02133, EC 3.5.99.2). Catalysed by thiaminase (transcriptional activator TenA): tenA (FM020_00130).
  4-Amino-5-aminomethyl-2-methylpyrimidine <=> 4-Amino-5-hydroxymethyl-2-methylpyrimidine. 4-Amino-5-aminomethyl-2-methylpyrimidine + H2O <=> 4-Amino-5-hydroxymethyl-2-methylpyrimidine + Ammonia (R09993, EC 3.5.99.2). Catalysed by thiaminase (transcriptional activator TenA): tenA.
  3-Hydroxy-5,9,17-trioxo-4,5:9,10-disecoandrosta-1(10),2-dien-4-oate <=> 3-[(3aS,4S,7aS)-7a-Methyl-1,5-dioxo-octahydro-1H-inden-4-yl]propanoate. 3-Hydroxy-5,9,17-trioxo-4,5:9,10-disecoandrosta-1(10),2-dien-4-oate + H2O <=> 3-[(3aS,4S,7aS)-7a-Methyl-1,5-dioxo-octahydro-1H-inden-4-yl]propanoate + (2Z,4Z)-2-Hydroxyhexa-2,4-dienoate (R09883, EC 3.7.1.17). Catalysed by 4,5:9,10-diseco-3-hydroxy-5,9,17-trioxoandrosta-1(10),2-diene-4-oate hydrolase: FM020_06325.
  Thymine <=> Thymidine. Thymidine + Orthophosphate <=> Thymine + 2-Deoxy-D-ribose 1-phosphate (R01570, EC 2.4.2.2). Catalysed by purine/pyrimidine-nucleoside phosphorylase: FM020_14450.
  dTTP <=> dTMP. dTTP + H2O <=> dTMP + Diphosphate (R11323, EC 3.6.1.9, 3.6.1.-). Catalysed by nucleoside triphosphate diphosphatase: mazG; nucleoside triphosphate pyrophosphatase: FM020_12705.
  Thymidine <=> dTMP. dTMP + H2O <=> Thymidine + Orthophosphate (R01569, EC 3.1.3.5). Catalysed by 5'/3'-nucleotidase: surE.
  7,8-Diaminononanoate <=> 8-Amino-7-(carboxyamino)nonanoate. 7,8-Diaminononanoate + CO2 <=> 8-Amino-7-(carboxyamino)nonanoate (R12933, EC 6.3.3.3). Catalysed by dethiobiotin synthetase: bioD.
  3-Hydroxypimeloyl-CoA <=> 3-Oxopimeloyl-CoA. 3-Hydroxypimeloyl-CoA + NAD+ <=> 3-Oxopimeloyl-CoA + NADH + H+ (R05305, EC 1.1.1.35). Catalysed by 3-hydroxyacyl-CoA dehydrogenase / enoyl-CoA hydratase / 3-hydroxybutyryl-CoA epimerase: FM020_12940; 3-hydroxyacyl-CoA dehydrogenase / enoyl-CoA hydratase / 3-hydroxybutyryl-CoA epimerase / enoyl-CoA isomerase: fadB.
  3-Oxopimeloyl-CoA <=> Glutaryl-CoA. 3-Oxopimeloyl-CoA + CoA <=> Glutaryl-CoA + Acetyl-CoA (R05586, EC 2.3.1.16). Catalysed by acetyl-CoA acyltransferase: fadA.
  Biotin <=> Biotinyl-5'-AMP. ATP + Biotin <=> Diphosphate + Biotinyl-5'-AMP (R01074, EC 6.3.4.15). Catalysed by BirA family transcriptional regulator, biotin operon repressor / biotin---[acetyl-CoA-carboxylase] ligase: FM020_12555.
  Biotinyl-5'-AMP <=> Holo-[carboxylase]. Biotinyl-5'-AMP + Apo-[carboxylase] <=> AMP + Holo-[carboxylase] (R05145, EC 6.3.4.15). Catalysed by BirA family transcriptional regulator, biotin operon repressor / biotin---[acetyl-CoA-carboxylase] ligase: FM020_12555.
  (S)-Ureidoglycolate <=> Urea. (S)-Ureidoglycolate <=> Glyoxylate + Urea (R00776, EC 4.3.2.3). Catalysed by ureidoglycolate lyase: FM020_03495.
  Urea <=> Urea-1-carboxylate. ATP + Urea + HCO3- <=> ADP + Orthophosphate + Urea-1-carboxylate (R00774, EC 6.3.4.6). Catalysed by urea/guanidine carboxylase: uca (FM020_09850).
  Urea-1-carboxylate <=> CO2. Urea-1-carboxylate + H2O <=> 2 CO2 + 2 Ammonia (R00005, EC 3.5.1.54). Catalysed by allophanate hydrolase: atzF (FM020_04245).
  Urea <=> HCO3-. Urea + 2 H2O <=> HCO3- + 2 Ammonia (R13420, EC 3.5.1.5). Catalysed by urease subunit alpha: ureC (FM020_06520); urease subunit beta: FM020_06515; urease subunit gamma: ureA (FM020_06510).
  HCO3- <=> CO2. HCO3- + H+ <=> CO2 + H2O (R10092, EC 4.2.1.1). Catalysed by carbonic anhydrase: FM020_00410, FM020_04335.
  S-Adenosyl-L-homocysteine <=> S-Inosyl-L-homocysteine. S-Adenosyl-L-homocysteine + H2O <=> S-Inosyl-L-homocysteine + Ammonia (R00193, EC 3.5.4.28). Catalysed by 5-methylthioadenosine/S-adenosylhomocysteine deaminase: FM020_08310.
  Tetrahydrobiopterin <=> 7,8-Dihydrobiopterin. Tetrahydrobiopterin + NADP+ <=> 7,8-Dihydrobiopterin + NADPH + H+ (R11765, EC 1.5.1.3). Catalysed by dihydrofolate reductase: FM020_13610.
  O-Acetyl-L-serine <=> S-Sulfo-L-cysteine. O-Acetyl-L-serine + Thiosulfate <=> S-Sulfo-L-cysteine + Acetate (R03132, EC 2.5.1.144). Catalysed by S-sulfo-L-cysteine synthase (O-acetyl-L-serine-dependent): cysM (FM020_02025).
  Tyramine <=> 4-Hydroxyphenylacetaldehyde. Tyramine + H2O + Oxygen <=> 4-Hydroxyphenylacetaldehyde + Ammonia + Hydrogen peroxide (R02382, EC 1.4.3.21). Catalysed by primary-amine oxidase: tynA.
  L-2,4-Diaminobutanoate <=> 1,3-Diaminopropane. L-2,4-Diaminobutanoate <=> 1,3-Diaminopropane + CO2 (R07650, EC 4.1.1.86). Catalysed by L-2,4-diaminobutyrate decarboxylase: FM020_04825.
  1,3-Diaminopropane <=> 3-Aminopropanal. 1,3-Diaminopropane + Oxygen + H2O <=> 3-Aminopropanal + Ammonia + Hydrogen peroxide (R03139, EC 1.4.3.21). Catalysed by primary-amine oxidase: tynA.
  Reduced FMN <=> FMN. Reduced FMN + NADP+ <=> FMN + NADPH + H+ (R05706, EC 1.5.1.38). Catalysed by FMN reductase: msuE.
  Formaldehyde <=> S-(Hydroxymethyl)glutathione. Glutathione + Formaldehyde <=> S-(Hydroxymethyl)glutathione (R06982, EC 4.4.1.22). Catalysed by S-(hydroxymethyl)glutathione synthase: gfa (FM020_06240).
  S-(Hydroxymethyl)glutathione <=> S-Formylglutathione. S-(Hydroxymethyl)glutathione + NAD+ <=> S-Formylglutathione + NADH + H+ (R06983, EC 1.1.1.284). Catalysed by S-(hydroxymethyl)glutathione dehydrogenase / alcohol dehydrogenase: FM020_06235, FM020_06525.
  S-Formylglutathione <=> Formate. S-Formylglutathione + H2O <=> Formate + Glutathione (R00527, EC 3.1.2.12). Catalysed by S-formylglutathione hydrolase: fghA (FM020_02390), fghA (FM020_06245).
  Molybdoenzyme molybdenum cofactor <=> Guanylyl molybdenum cofactor. Molybdoenzyme molybdenum cofactor + GTP <=> Guanylyl molybdenum cofactor + Diphosphate (R11581, EC 2.7.7.77). Catalysed by molybdenum cofactor guanylyltransferase: FM020_08065.
  Ureidoacrylate <=> Aminoacrylate. Ureidoacrylate + H2O <=> Aminoacrylate + Carbamate (R09980, EC 3.5.1.110). Catalysed by ureidoacrylate peracid hydrolase: rutB.
  Dopamine <=> 3,4-Dihydroxyphenylacetaldehyde. Dopamine + H2O + Oxygen <=> 3,4-Dihydroxyphenylacetaldehyde + Ammonia + Hydrogen peroxide (R04300, EC 1.4.3.21). Catalysed by primary-amine oxidase: tynA.
  5-Oxoproline <=> L-Glutamate. ATP + 5-Oxoproline + 2 H2O <=> ADP + Orthophosphate + L-Glutamate (R00251, EC 3.5.2.9). Catalysed by 5-oxoprolinase (ATP-hydrolysing) subunit A: FM020_08335.
  Propanoate <=> Propanoyl-CoA. ATP + Propanoate + CoA <=> AMP + Diphosphate + Propanoyl-CoA (R00925, EC 6.2.1.1). Catalysed by acetyl-CoA synthetase: acs, FM020_00230, FM020_07030.
  Propanoate <=> Propanoyl phosphate. ATP + Propanoate <=> ADP + Propanoyl phosphate (R01353, EC 2.7.2.1). Catalysed by acetate kinase: FM020_13455.
  myo-Inositol 4-phosphate <=> myo-Inositol. myo-Inositol 4-phosphate + H2O <=> myo-Inositol + Orthophosphate (R01186, EC 3.1.3.25). Catalysed by myo-inositol-1(or 4)-monophosphatase: FM020_00910.
  Agmatine <=> N-Carbamoylputrescine. Agmatine + H2O <=> N-Carbamoylputrescine + Ammonia (R01416, EC 3.5.3.12). Catalysed by agmatine deiminase: aguA (FM020_03915).
  4-Aminobutyraldehyde <=> 4-Aminobutanoate. 4-Aminobutyraldehyde + NADP+ + H2O <=> 4-Aminobutanoate + NADPH + H+ (R01986, EC 1.2.1.3). Catalysed by aldehyde dehydrogenase (NAD+): FM020_10755.
  4-Aminobutyraldehyde <=> 4-Aminobutanoate. 4-Aminobutyraldehyde + NAD+ + H2O <=> 4-Aminobutanoate + NADH + H+ (R02549, EC 1.2.1.3). Catalysed by aldehyde dehydrogenase (NAD+): FM020_10755.
  N-Methylputrescine <=> 1-Methylpyrrolinium. N-Methylputrescine + Oxygen + H+ <=> 1-Methylpyrrolinium + Hydrogen peroxide + Ammonia (R04027, EC 1.4.3.21). Catalysed by primary-amine oxidase: tynA.
  Putrescine <=> 4-Aminobutyraldehyde. Putrescine + Pyruvate <=> 4-Aminobutyraldehyde + L-Alanine (R08714, EC 2.6.1.113). Catalysed by putrescine---pyruvate transaminase: FM020_03900.
  5-Hydroxy-N-formylkynurenine <=> 5-Hydroxykynurenine. 5-Hydroxy-N-formylkynurenine + H2O <=> 5-Hydroxykynurenine + Formate (R04911, EC 3.5.1.9). Catalysed by arylformamidase: FM020_10955.
  3,4-Dihydroxymandelaldehyde <=> 3,4-Dihydroxyphenylethyleneglycol. 3,4-Dihydroxyphenylethyleneglycol + NAD+ <=> 3,4-Dihydroxymandelaldehyde + NADH + H+ (R04880, EC 1.1.1.1). Catalysed by alcohol dehydrogenase: FM020_07265, FM020_11910; S-(hydroxymethyl)glutathione dehydrogenase / alcohol dehydrogenase: FM020_06235, FM020_06525; alcohol dehydrogenase, propanol-preferring: adhP; alcohol dehydrogenase: FM020_09445.
  L-Glutamate 5-semialdehyde <=> L-Glutamate. L-Glutamate 5-semialdehyde + NAD+ + H2O <=> L-Glutamate + NADH + H+ (R00245, EC 1.2.1.88). Catalysed by RHH-type transcriptional regulator, proline utilization regulon repressor / proline dehydrogenase / delta 1-pyrroline-5-carboxylate dehydrogenase: putA.
  3'-Phosphoadenylyl sulfate <=> Adenylyl sulfate. 3'-Phosphoadenylyl sulfate + H2O <=> Adenylyl sulfate + Orthophosphate (R00508, EC 3.1.3.7). Catalysed by 3'(2'), 5'-bisphosphate nucleotidase: FM020_09040.
  Parapyruvate <=> Pyruvate. Parapyruvate <=> 2 Pyruvate (R00008, EC 4.1.3.17). Catalysed by 4-hydroxy-4-methyl-2-oxoglutarate aldolase: ligK (FM020_08430).
  sn-Glycerol 3-phosphate <=> Glycerone phosphate. sn-Glycerol 3-phosphate + NAD+ <=> Glycerone phosphate + NADH + H+ (R00842, EC 1.1.1.94). Catalysed by glycerol-3-phosphate dehydrogenase (NAD(P)+): FM020_09630.
  sn-Glycerol 3-phosphate <=> Glycerone phosphate. sn-Glycerol 3-phosphate + NADP+ <=> Glycerone phosphate + NADPH + H+ (R00844, EC 1.1.1.94). Catalysed by glycerol-3-phosphate dehydrogenase (NAD(P)+): FM020_09630.
  sn-Glycerol 3-phosphate <=> Glycerol. ATP + Glycerol <=> ADP + sn-Glycerol 3-phosphate (R00847, EC 2.7.1.30). Catalysed by glycerol kinase: glpK (FM020_02695).
  sn-Glycerol 3-phosphate <=> Glycerone phosphate. sn-Glycerol 3-phosphate + FAD <=> Glycerone phosphate + FADH2 (R00848, EC 1.1.5.3). Catalysed by glycerol-3-phosphate dehydrogenase: FM020_03355.
  1-Organyl-2-lyso-sn-glycero-3-phosphocholine <=> 1-Radyl-2-acyl-sn-glycero-3-phosphocholine. 1-Radyl-2-acyl-sn-glycero-3-phosphocholine + H2O <=> 1-Organyl-2-lyso-sn-glycero-3-phosphocholine + Carboxylate (R07387, EC 3.1.1.4). Catalysed by phospholipase A1/A2: FM020_08705.
  1,2-Diacyl-sn-glycerol <=> Phosphatidate. ATP + 1,2-Diacyl-sn-glycerol <=> ADP + Phosphatidate (R02240, EC 2.7.1.107). Catalysed by diacylglycerol kinase (ATP): FM020_03390.
  1-Aminocyclopropane-1-carboxylate <=> 2-Oxobutanoate. 1-Aminocyclopropane-1-carboxylate + H2O <=> 2-Oxobutanoate + Ammonia (R00997, EC 3.5.99.7). Catalysed by 1-aminocyclopropane-1-carboxylate deaminase: FM020_12205.
  Ethanolamine <=> Acetaldehyde. Ethanolamine <=> Acetaldehyde + Ammonia (R00749, EC 4.3.1.7). Catalysed by ethanolamine ammonia-lyase large subunit: FM020_12225; ethanolamine ammonia-lyase small subunit: FM020_12220.
  CDP-diacylglycerol <=> Phosphatidylglycerophosphate. CDP-diacylglycerol + sn-Glycerol 3-phosphate <=> CMP + Phosphatidylglycerophosphate (R01801, EC 2.7.8.5). Catalysed by CDP-diacylglycerol---glycerol-3-phosphate 3-phosphatidyltransferase: pgsA (FM020_14490).
  Phosphatidylglycerophosphate <=> Phosphatidylglycerol. Phosphatidylglycerophosphate + H2O <=> Phosphatidylglycerol + Orthophosphate (R02029, EC 3.1.3.27). Catalysed by phosphatidylglycerophosphatase A: FM020_15450.
  Cardiolipin <=> Phosphatidylglycerol. Phosphatidylglycerol + Phosphatidylethanolamine <=> Cardiolipin + Ethanolamine (R11062, EC 2.7.8.-). Catalysed by cardiolipin synthase C: FM020_07845, FM020_12975.
  D-Glucose 6-phosphate <=> D-Fructose 6-phosphate (R00771, EC 5.3.1.9). Catalysed by glucose-6-phosphate isomerase: FM020_15545.
  Cys-Gly <=> Glycine + L-Cysteine. Cys-Gly + H2O <=> L-Cysteine + Glycine (R00899, EC 3.4.11.1, 3.4.11.2). Catalysed by leucyl aminopeptidase: FM020_14910; aminopeptidase N: pepN (FM020_07170).
